Tryptophan metabolism in Bartonella henselae str. Houston-1
Subsystem of KBase model GCF_000046705.1, a genome-scale metabolic model of Bartonella henselae str. Houston-1. It holds 3 reactions.
The model file names no subsystems; reactions are grouped by the subsystem or pathway that their identifiers have in BiGG, VMH, KEGG or MetaCyc, so a group may be only a fragment of its pathway.

1. L-Kynurenine hydrolase (rxn00728_c0), EC 3.7.1.3
   L-Alanine + H+ + Anthranilate -> H2O + L-Kynurenine  (cytosol)
   KEGG R00987

2. N-Formyl-L-kynurenine amidohydrolase (rxn01437_c0), EC 3.5.1.9
   Formate + H+ + L-Kynurenine -> H2O + N-Formylkynurenine  (cytosol)
   KEGG R01959

3. L-tryptophan:oxygen 2,3-oxidoreductase (decyclizing) (rxn00478_c0), EC 1.13.11.11, 1.13.11.52
   N-Formylkynurenine -> O2 + L-Tryptophan  (cytosol)
   KEGG R00678